iCre1355_auto (FarukEfe/McMasterU-iGEM-2025-Modelling): Biomass (part 1 of 2)
Organism: Chlamydomonas reinhardtii
3 reactions.

1. Biomass (photoautotrophic) updated
   92.4316 ATP [cytosol] + 92.4 H2O [cytosol] + 0.866035 L-Alanyl-tRNA(Ala) [cytosol] + 0.47517 L-Arginyl-tRNA(Arg) [cytosol] + 0.214593 L-Asparaginyl-tRNA(Asn) [cytosol] + 0.214593 L-Aspartyl-tRNA(Asp) [cytosol] + 0.00766402 L-Cysteinyl-tRNA(Cys) [cytosol] + 0.256745 L-Glutaminyl-tRNA(Gln) [cytosol] + 0.256745 L-Glutamyl-tRNA(Glu) [cytosol] + 0.325721 Glycyl-tRNA(Gly) [cytosol] + 0.00383201 L-Histidyl-tRNA(His) [cytosol] + 0.103464 L-Isoleucyl-tRNA(Ile) [cytosol] + 0.260577 L-Leucyl-tRNA(Leu) [cytosol] + 0.0574802 L-Lysine-tRNA (Lys) [cytosol] + 0.00766402 L-Methionyl-tRNA (Met) [cytosol] + 0.107296 L-Phenylalanyl-tRNA(Phe) [cytosol] + 0.149448 L-Prolyl-tRNA(Pro) [cytosol] + 0.0651442 L-Seryl-tRNA(Ser) [cytosol] + 0.260577 L-Threonyl-tRNA(Thr) [cytosol] + 0.00383201 L-Tryptophanyl-tRNA(Trp) [cytosol] + 0.00383201 L-Tyrosyl-tRNA(Tyr) [cytosol] + 0.187769 L-Valyl-tRNA(Val) [cytosol] + 0.00122008 dATP [cytosol] + 0.00217815 dCTP [cytosol] + 0.00217662 dGTP [cytosol] + 0.00122093 dTTP [cytosol] + 0.0563843 CTP [cytosol] + 0.0563447 GTP [cytosol] + 0.0316053 UTP [cytosol] + 0.00320396 starch n=300 repeat units (80 repeat units amylose, 220 repeat units amylopectin, corresponds to maize starch) [chloroplast] + 0.164181 D-Mannose [cytosol] + 0.262071 L-Arabinose [cytosol] + 0.348498 D-Galactose [cytosol] + 0.0284491 Monogalactosyldiacylglycerol (1-(9Z,12Z,15Z)-octadecatrienoyl,2-(4Z,7Z,10Z,13Z)-hexadecatetraenoyl, 18:3(9Z,12Z,15Z)/16:4(4Z,7Z,10Z,13Z)) [chloroplast] + 0.00324254 Monogalactosyldiacylglycerol (1-(9Z,12Z,15Z)-octadecatrienoyl,2-(7Z,10Z,13Z)-hexadecatrienoyl, 18:3(9Z,12Z,15Z)/16:3(7Z,10Z,13Z)) [chloroplast] + 0.00324254 Monogalactosyldiacylglycerol (1-(9Z,12Z,15Z)-octadecatrienoyl,2-(4Z,7Z,10Z)-hexadecatrienoyl, 18:3(9Z,12Z,15Z)/16:3(4Z,7Z,10Z)) [chloroplast] + 0.00324254 Monogalactosyldiacylglycerol (1-(9Z,12Z)-octadecadienoyl,2-(4Z,7Z,10Z,13Z)-hexadecatetraenoyl, 18:2(9Z,12Z)/16:4(4Z,7Z,10Z,13Z)) [chloroplast] + 0.000404224 Monogalactosyldiacylglycerol (1-(9Z,12Z)-octadecadienoyl,2-(7Z,10Z,13Z)-hexadecatrienoyl, 18:2(9Z,12Z)/16:3(7Z,10Z,13Z)) [chloroplast] + 0.000404224 Monogalactosyldiacylglycerol (1-(9Z,12Z)-octadecadienoyl,2-(4Z,7Z,10Z)-hexadecatrienoyl, 18:2(9Z,12Z)/16:3(4Z,7Z,10Z)) [chloroplast] + 0.00040423 Monogalactosyldiacylglycerol (1-(9Z,12Z,15Z)-octadecatrienoyl,2-(7Z,10Z)-hexadecadienoyl, 18:3(9Z,12Z,15Z)/16:2(7Z,10Z)) [chloroplast] + 0.000403142 Monogalactosyldiacylglycerol (1-(9Z,12Z)-octadecadienoyl,2-(7Z,10Z)-hexadecadienoyl, 18:2(9Z,12Z)/16:2(7Z,10Z)) [chloroplast] + 0.00020103 Monogalactosyldiacylglycerol (1-(9Z,12Z)-octadecadienoyl,2-(7Z)-hexadecenoyl, 18:2(9Z,12Z)/16:1(7Z)) [chloroplast] + 0.00020103 Monogalactosyldiacylglycerol (1-(9Z,12Z)-octadecadienoyl,2-(9Z)-hexadecenoyl, 18:2(9Z,12Z)/16:1(9Z)) [chloroplast] + 0.00020103 Monogalactosyldiacylglycerol (1-(9Z,12Z,15Z)-octadecatrienoyl,2-hexadecanoyl, 18:3(9Z,12Z,15Z)/16:0) [chloroplast] + 0.000200493 Monogalactosyldiacylglycerol (1-(9Z,12Z)-octadecadienoyl,2-hexadecanoyl, 18:2(9Z,12Z)/16:0) [chloroplast] + 0.000269407 Digalactosyldiacylglycerol (1-(9Z,12Z,15Z)-octadecatrienoyl,2-(4Z,7Z,10Z,13Z)-hexadecatetraenoyl, 18:3(9Z,12Z,15Z)/16:4(4Z,7Z,10Z,13Z)) [chloroplast] + 0.000739223 Digalactosyldiacylglycerol (1-(9Z,12Z,15Z)-octadecatrienoyl,2-(7Z,10Z,13Z)-hexadecatrienoyl, 18:3(9Z,12Z,15Z)/16:3(7Z,10Z,13Z)) [chloroplast] + 0.000739223 Digalactosyldiacylglycerol (1-(9Z,12Z,15Z)-octadecatrienoyl,2-(4Z,7Z,10Z)-hexadecatrienoyl, 18:3(9Z,12Z,15Z)/16:3(4Z,7Z,10Z)) [chloroplast] + 0.000536431 Digalactosyldiacylglycerol (1-(9Z,12Z,15Z)-octadecatrienoyl,2-(7Z,10Z)-hexadecadienoyl, 18:3(9Z,12Z,15Z)/16:2(7Z,10Z)) [chloroplast] + 0.000268213 Digalactosyldiacylglycerol (1-(9Z,12Z)-octadecadienoyl,2-(7Z,10Z,13Z)-hexadecatrienoyl, 18:2(9Z,12Z)/16:3(7Z,10Z,13Z)) [chloroplast] + 0.000268213 Digalactosyldiacylglycerol (1-(9Z,12Z)-octadecadienoyl,2-(4Z,7Z,10Z)-hexadecatrienoyl, 18:2(9Z,12Z)/16:3(4Z,7Z,10Z)) [chloroplast] + 0.000535244 Digalactosyldiacylglycerol (1-(9Z,12Z)-octadecadienoyl,2-(7Z,10Z)-hexadecadienoyl, 18:2(9Z,12Z)/16:2(7Z,10Z)) [chloroplast] + 0.000200717 Digalactosyldiacylglycerol (1-(9Z)-octadecenoyl,2-(7Z,10Z,13Z)-hexadecatrienoyl, 18:1(9Z)/16:3(7Z,10Z,13Z)) [chloroplast] + 0.000200717 Digalactosyldiacylglycerol (1-(9Z)-octadecenoyl,2-(4Z,7Z,10Z)-hexadecatrienoyl, 18:1(9Z)/16:3(4Z,7Z,10Z)) [chloroplast] + 0.000400552 Digalactosyldiacylglycerol (1-(9Z)-octadecenoyl,2-(7Z,10Z)-hexadecadienoyl, 18:1(9Z)/16:2(7Z,10Z)) [chloroplast] + 0.00240328 Digalactosyldiacylglycerol (1-(9Z,12Z,15Z)-octadecatrienoyl,2-hexadecanoyl, 18:3(9Z,12Z,15Z)/16:0) [chloroplast] + 0.00030041 Digalactosyldiacylglycerol (1-(9Z,12Z)-octadecadienoyl,2-(7Z)-hexadecenoyl, 18:2(9Z,12Z)/16:1(7Z)) [chloroplast] + 0.00030041 Digalactosyldiacylglycerol (1-(9Z,12Z)-octadecadienoyl,2-(9Z)-hexadecenoyl, 18:2(9Z,12Z)/16:1(9Z)) [chloroplast] + 0.00333054 Digalactosyldiacylglycerol (1-(9Z,12Z)-octadecadienoyl,2-hexadecanoyl, 18:2(9Z,12Z)/16:0) [chloroplast] + 0.000299752 Digalactosyldiacylglycerol (1-(9Z)-octadecenoyl,2-(7Z)-hexadecenoyl, 18:1(9Z)/16:1(7Z)) [chloroplast] + 0.000299752 Digalactosyldiacylglycerol (1-(9Z)-octadecenoyl,2-(9Z)-hexadecenoyl, 18:1(9Z)/16:1(9Z)) [chloroplast] + 0.0017281 Digalactosyldiacylglycerol (1-(9Z)-octadecenoyl,2-hexadecanoyl, 18:1(9Z)/16:0) [chloroplast] + 0.000406767 diacylglyceryl-N,N,N-trimethylhomoserine (18:3(9Z,12Z,15Z)/18:4(5Z,9Z,12Z,15Z)) [cytosol] + 0.00108183 diacylglyceryl-N,N,N-trimethylhomoserine (18:3(9Z,12Z,15Z)/18:3(5Z,9Z,12Z)) [cytosol] + 7.5126e-05 diacylglyceryl-N,N,N-trimethylhomoserine (18:2(9Z,12Z)/18:4(5Z,9Z,12Z,15Z)) [cytosol] + 0.00161842 diacylglyceryl-N,N,N-trimethylhomoserine (18:2(9Z,12Z)/18:3(5Z,9Z,12Z)) [cytosol] + 0.000269737 diacylglyceryl-N,N,N-trimethylhomoserine (18:1(9Z)/18:4(5Z,9Z,12Z,15Z)) [cytosol] + 0.000269737 diacylglyceryl-N,N,N-trimethylhomoserine (18:1(11Z)/18:4(5Z,9Z,12Z,15Z)) [cytosol] + 0.00209495 diacylglyceryl-N,N,N-trimethylhomoserine (16:0/18:4(5Z,9Z,12Z,15Z)) [cytosol] + 0.00040353 diacylglyceryl-N,N,N-trimethylhomoserine (18:2(9Z,12Z)/18:2(9Z,12Z)) [cytosol] + 0.000336279 diacylglyceryl-N,N,N-trimethylhomoserine (18:3(9Z,12Z,15Z)/18:1(9Z)) [cytosol] + 7.45306e-05 diacylglyceryl-N,N,N-trimethylhomoserine (18:2(9Z,12Z)/18:1(9Z)) [cytosol] + 0.000336279 diacylglyceryl-N,N,N-trimethylhomoserine (18:3(9Z,12Z,15Z)/18:1(11Z)) [cytosol] + 7.45306e-05 diacylglyceryl-N,N,N-trimethylhomoserine (18:2(9Z,12Z)/18:1(11Z)) [cytosol] + 0.000403535 diacylglyceryl-N,N,N-trimethylhomoserine (18:1(9Z)/18:3(5Z,9Z,12Z)) [cytosol] + 0.000403535 diacylglyceryl-N,N,N-trimethylhomoserine (18:1(11Z)/18:3(5Z,9Z,12Z)) [cytosol] + 0.00389987 diacylglyceryl-N,N,N-trimethylhomoserine (16:0/18:3(5Z,9Z,12Z)) [cytosol] + 0.000201233 diacylglyceryl-N,N,N-trimethylhomoserine (18:1(9Z)/18:2(9Z,12Z)) [cytosol] + 0.000201233 diacylglyceryl-N,N,N-trimethylhomoserine (18:1(11Z)/18:2(9Z,12Z)) [cytosol] + 7.43346e-05 diacylglyceryl-N,N,N-trimethylhomoserine (18:1(9Z)/18:1(9Z)) [cytosol] + 7.43346e-05 diacylglyceryl-N,N,N-trimethylhomoserine (18:1(9Z)/18:1(11Z)) [cytosol] + 7.43346e-05 diacylglyceryl-N,N,N-trimethylhomoserine (18:1(11Z)/18:1(9Z)) [cytosol] + 7.43346e-05 diacylglyceryl-N,N,N-trimethylhomoserine (18:1(11Z)/18:1(11Z)) [cytosol] + 0.00111119 diacylglyceryl-N,N,N-trimethylhomoserine (16:0/18:2(9Z,12Z)) [cytosol] + 7.6956e-05 diacylglyceryl-N,N,N-trimethylhomoserine (16:0/18:1(9Z)) [cytosol] + 7.6956e-05 diacylglyceryl-N,N,N-trimethylhomoserine (16:0/18:1(11Z)) [cytosol] + 0.000776961 Sulfoquinovosyldiacylglycerol (1-(9Z,12Z,15Z)-octadecatrienoyl,2-hexadecanoyl, 18:3(9Z,12Z,15Z)/16:0) [chloroplast] + 0.000726603 Sulfoquinovosyldiacylglycerol (1-(9Z,12Z)-octadecadienoyl,2-hexadecanoyl, 18:2(9Z,12Z)/16:0) [chloroplast] + 0.000483215 Sulfoquinovosyldiacylglycerol (1-(9Z)-octadecenoyl,2-hexadecanoyl, 18:1(9Z)/16:0) [chloroplast] + 0.000483215 Sulfoquinovosyldiacylglycerol (1-(11Z)-octadecenoyl,2-hexadecanoyl, 18:1(11Z)/16:0) [chloroplast] + 0.00244536 Sulfoquinovosyldiacylglycerol (dihexadecanoyl, n-C16:0) [chloroplast] + 0.00118279 2'-O-all-cis-5,9,12-octadecatrienoyl-sulfoquinovosyldiacylglycerol (2'-18:3(5,9,12)/18:1(9Z)/16:0) [cytosol] + 0.00118279 2'-O-all-cis-5,9,12-octadecatrienoyl-sulfoquinovosyldiacylglycerol (2'-18:3(5,9,12)/18:1(11Z)/16:0) [cytosol] + 0.001185 2'-O-all-cis-5,9,12-octadecatrienoyl-sulfoquinovosyldiacylglycerol (2'-18:3(5,9,12)/18:2(9Z,12Z)/16:0) [cytosol] + 0.00118722 2'-O-all-cis-5,9,12-octadecatrienoyl-sulfoquinovosyldiacylglycerol (2'-18:3(5,9,12)/18:3(9Z,12Z,15Z)/16:0) [cytosol] + 0.001185 2'-O-all-cis-5,9,12,15-octadecatetraenoyl-sulfoquinovosyldiacylglycerol (2'-18:4(5,9,12,15)/18:1(9Z)/16:0) [cytosol] + 0.001185 2'-O-all-cis-5,9,12,15-octadecatetraenoyl-sulfoquinovosyldiacylglycerol (2'-18:4(5,9,12,15)/18:1(11Z)/16:0) [cytosol] + 0.00118721 2'-O-all-cis-5,9,12,15-octadecatetraenoyl-sulfoquinovosyldiacylglycerol (2'-18:4(5,9,12,15)/18:2(9Z,12Z)/16:0) [cytosol] + 0.00118944 2'-O-all-cis-5,9,12,15-octadecatetraenoyl-sulfoquinovosyldiacylglycerol (2'-18:4(5,9,12,15)/18:3(9Z,12Z,15Z)/16:0) [cytosol] + 0.00123218 Phosphatidylglycerol (1-(9Z,12Z,15Z)-octadecatrienoyl,2-(3E)-hexadecenoyl, 18:3(9Z,12Z,15Z)/16:1(3E)) [chloroplast] + 0.000737304 Phosphatidylglycerol (1-(9Z,12Z,15Z)-octadecatrienoyl,2-hexadecanoyl, 18:3(9Z,12Z,15Z)/16:0) [chloroplast] + 0.00335883 Phosphatidylglycerol (1-(9Z,12Z)-octadecadienoyl,2-(3E)-hexadecenoyl, 18:2(9Z,12Z)/16:1(3E)) [chloroplast] + 0.00073531 Phosphatidylglycerol (1-(9Z,12Z)-octadecadienoyl,2-hexadecanoyl, 18:2(9Z,12Z)/16:0) [chloroplast] + 0.000449362 Phosphatidylglycerol (1-(9Z)-octadecenoyl,2-(3E)-hexadecenoyl, 18:1(9Z)/16:1(3E)) [chloroplast] + 0.000449362 Phosphatidylglycerol (1-(11Z)-octadecenoyl,2-(3E)-hexadecenoyl, 18:1(11Z)/16:1(3E)) [chloroplast] + 0.000611114 Phosphatidylglycerol (1-(9Z)-octadecenoyl,2-hexadecanoyl, 18:1(9Z)/16:0) [chloroplast] + 0.000611114 Phosphatidylglycerol (1-(11Z)-octadecenoyl,2-hexadecanoyl, 18:1(11Z)/16:0) [chloroplast] + 0.000196544 phosphatidylethanolamine (18:2(9Z,12Z)/18:3(5Z,9Z,12Z)) [cytosol] + 3.85379e-06 phosphatidylethanolamine (18:1(9Z)/18:4(5Z,9Z,12Z,15Z)) [cytosol] + 9.41615e-05 phosphatidylethanolamine (18:1(9Z)/18:3(5Z,9Z,12Z)) [cytosol] + 0.000127175 phosphatidylethanolamine (18:1(11Z)/18:4(5Z,9Z,12Z,15Z)) [cytosol] + 0.00310733 phosphatidylethanolamine (18:1(11Z)/18:3(5Z,9Z,12Z)) [cytosol] + 0.000653357 phosphatidylethanolamine (18:0/18:4(5Z,9Z,12Z,15Z)) [cytosol] + 0.00234571 phosphatidylethanolamine (18:0/18:3(5Z,9Z,12Z)) [cytosol] + 0.00191944 1-Phosphatidyl-D-myo-inositol (1-(11Z)-octadecenoyl,2-hexadecanoyl, 18:1(11Z)/16:0) [cytosol] + 0.000258387 1-Phosphatidyl-D-myo-inositol (1-(9Z)-octadecenoyl,2-hexadecanoyl, 18:1(9Z)/16:0) [cytosol] + 0.00132863 Triacylglycerol (16:0/18:1(11Z)/16:0) [cytosol] + 0.00132863 Triacylglycerol (16:0/18:1(9Z)/16:0) [cytosol] + 0.00128536 Triacylglycerol (18:0/18:1(9Z)/16:0) [cytosol] + 0.00128838 Triacylglycerol (18:1(11Z)/18:1(11Z)/16:0) [cytosol] + 0.00128838 Triacylglycerol (18:1(11Z)/18:1(9Z)/16:0) [cytosol] + 0.00128838 Triacylglycerol (18:1(9Z)/18:1(11Z)/16:0) [cytosol] + 0.00128838 Triacylglycerol (18:1(9Z)/18:1(9Z)/16:0) [cytosol] + 0.00128536 Triacylglycerol (16:0/18:1(11Z)/18:0) [cytosol] + 0.00128536 Triacylglycerol (16:0/18:1(9Z)/18:0) [cytosol] + 0.00124483 Triacylglycerol (18:0/18:1(9Z)/18:0) [cytosol] + 0.00124766 Triacylglycerol (18:1(11Z)/18:1(11Z)/18:0) [cytosol] + 0.00124766 Triacylglycerol (18:1(11Z)/18:1(9Z)/18:0) [cytosol] + 0.00124766 Triacylglycerol (18:1(9Z)/18:1(11Z)/18:0) [cytosol] + 0.00124766 Triacylglycerol (18:1(9Z)/18:1(9Z)/18:0) [cytosol] + 0.00128838 Triacylglycerol (16:0/18:1(11Z)/18:1(11Z)) [cytosol] + 0.00128838 Triacylglycerol (16:0/18:1(9Z)/18:1(11Z)) [cytosol] + 0.00124766 Triacylglycerol (18:0/18:1(9Z)/18:1(11Z)) [cytosol] + 0.00125051 Triacylglycerol (18:1(11Z)/18:1(11Z)/18:1(11Z)) [cytosol] + 0.00125051 Triacylglycerol (18:1(11Z)/18:1(9Z)/18:1(11Z)) [cytosol] + 0.00125051 Triacylglycerol (18:1(9Z)/18:1(11Z)/18:1(11Z)) [cytosol] + 0.00125051 Triacylglycerol (18:1(9Z)/18:1(9Z)/18:1(11Z)) [cytosol] + 0.00128838 Triacylglycerol (16:0/18:1(11Z)/18:1(9Z)) [cytosol] + 0.00128838 Triacylglycerol (16:0/18:1(9Z)/18:1(9Z)) [cytosol] + 0.00124766 Triacylglycerol (18:0/18:1(9Z)/18:1(9Z)) [cytosol] + 0.00125051 Triacylglycerol (18:1(11Z)/18:1(11Z)/18:1(9Z)) [cytosol] + 0.00125051 Triacylglycerol (18:1(11Z)/18:1(9Z)/18:1(9Z)) [cytosol] + 0.00125051 Triacylglycerol (18:1(9Z)/18:1(11Z)/18:1(9Z)) [cytosol] + 0.00125051 Triacylglycerol (18:1(9Z)/18:1(9Z)/18:1(9Z)) [cytosol] + 0.00129445 Triacylglycerol (16:0/18:1(11Z)/18:3(5Z,9Z,12Z)) [cytosol] + 0.00129445 Triacylglycerol (16:0/18:1(9Z)/18:3(5Z,9Z,12Z)) [cytosol] + 0.00125335 Triacylglycerol (18:0/18:1(9Z)/18:3(5Z,9Z,12Z)) [cytosol] + 0.00125622 Triacylglycerol (18:1(11Z)/18:1(11Z)/18:3(5Z,9Z,12Z)) [cytosol] + 0.00125622 Triacylglycerol (18:1(11Z)/18:1(9Z)/18:3(5Z,9Z,12Z)) [cytosol] + 0.00125622 Triacylglycerol (18:1(9Z)/18:1(11Z)/18:3(5Z,9Z,12Z)) [cytosol] + 0.00125622 Triacylglycerol (18:1(9Z)/18:1(9Z)/18:3(5Z,9Z,12Z)) [cytosol] + 0.0012975 Triacylglycerol (16:0/18:1(11Z)/18:4(5Z,9Z,12Z,15Z)) [cytosol] + 0.0012975 Triacylglycerol (16:0/18:1(9Z)/18:4(5Z,9Z,12Z,15Z)) [cytosol] + 0.00125621 Triacylglycerol (18:0/18:1(9Z)/18:4(5Z,9Z,12Z,15Z)) [cytosol] + 0.0012591 Triacylglycerol (18:1(11Z)/18:1(11Z)/18:4(5Z,9Z,12Z,15Z)) [cytosol] + 0.0012591 Triacylglycerol (18:1(11Z)/18:1(9Z)/18:4(5Z,9Z,12Z,15Z)) [cytosol] + 0.0012591 Triacylglycerol (18:1(9Z)/18:1(11Z)/18:4(5Z,9Z,12Z,15Z)) [cytosol] + 0.0012591 Triacylglycerol (18:1(9Z)/18:1(9Z)/18:4(5Z,9Z,12Z,15Z)) [cytosol] + 0.0370622 Acetate [cytosol] + 0.030046 Propionate (n-C3:0) [cytosol] + 0.0252635 Butyrate (n-C4:0) [cytosol] + 0.0120835 Glycerol [cytosol] + 0.0100836 Chlorophyll a [thylakoid Lumen] + 0.0165469 Chlorophyll b [thylakoid Lumen] + 1.03784e-06 Rhodopsin [eyespot] + 0.000504182 alpha-Carotene [chloroplast] + 0.000100836 Antheraxanthin [thylakoid Lumen] + 0.00141171 beta-Carotene [thylakoid Lumen] + 0.000655436 Loroxanthin [thylakoid Lumen] + 0.00126045 Lutein [thylakoid Lumen] + 0.0005546 Neoxanthin [thylakoid Lumen] + 0.000352927 Violaxanthin [thylakoid Lumen] + 0.000302509 Zeaxanthin [thylakoid Lumen] + 0.001787 NAD+ [cytosol] + 4.5e-05 NADH [cytosol] + 0.000112 NADP+ [cytosol] + 0.000335 NADPH [cytosol] + 2e-06 Biotin [cytosol] + 0.000223 Thiamine monophosphate [cytosol] + 0.000223 FAD [cytosol] + 5.9e-05 Reduced glutathione [cytosol] + 0.0034 Sterol Pool Metabolite [cytosol] → 92.4 ADP [cytosol] + 92.4 H+ [cytosol] + 92.4 Phosphate [cytosol] + 0.866035 tRNA(Ala) [cytosol] + 0.47517 tRNA(Arg) [cytosol] + 0.214593 tRNA(Asn) [cytosol] + 0.214593 tRNA(Asp) [cytosol] + 0.00766402 tRNA(Cys) [cytosol] + 0.256745 tRNA(Gln) [cytosol] + 0.256745 tRNA(Glu) [cytosol] + 0.325721 tRNA(Gly) [cytosol] + 0.00383201 tRNA(His) [cytosol] + 0.103464 tRNA(Ile) [cytosol] + 0.260577 tRNA(Leu) [cytosol] + 0.0574802 tRNA(Lys) [cytosol] + 0.00766402 tRNA(Met) [cytosol] + 0.107296 tRNA(Phe) [cytosol] + 0.149448 tRNA(Pro) [cytosol] + 0.0651442 tRNA(Ser) [cytosol] + 0.260577 tRNA(Thr) [cytosol] + 0.00383201 tRNA(Trp) [cytosol] + 0.00383201 tRNA(Tyr) [cytosol] + 0.187769 tRNA(Val) [cytosol]

2. Biomass (mixotrophic) updated
   92.4316 ATP [cytosol] + 92.4 H2O [cytosol] + 0.279255 L-Alanyl-tRNA(Ala) [cytosol] + 0.0936564 L-Arginyl-tRNA(Arg) [cytosol] + 0.0695384 L-Asparaginyl-tRNA(Asn) [cytosol] + 0.0695384 L-Aspartyl-tRNA(Asp) [cytosol] + 0.0122427 L-Cysteinyl-tRNA(Cys) [cytosol] + 0.09182 L-Glutaminyl-tRNA(Gln) [cytosol] + 0.09182 L-Glutamyl-tRNA(Glu) [cytosol] + 0.113857 Glycyl-tRNA(Gly) [cytosol] + 0.0127324 L-Histidyl-tRNA(His) [cytosol] + 0.0379523 L-Isoleucyl-tRNA(Ile) [cytosol] + 0.0930443 L-Leucyl-tRNA(Leu) [cytosol] + 0.0306067 L-Lysine-tRNA (Lys) [cytosol] + 0.0127324 L-Methionyl-tRNA (Met) [cytosol] + 0.0400335 L-Phenylalanyl-tRNA(Phe) [cytosol] + 0.0519089 L-Prolyl-tRNA(Pro) [cytosol] + 0.0208125 L-Seryl-tRNA(Ser) [cytosol] + 0.0345243 L-Threonyl-tRNA(Thr) [cytosol] + 0.00159155 L-Tryptophanyl-tRNA(Trp) [cytosol] + 0.00159155 L-Tyrosyl-tRNA(Tyr) [cytosol] + 0.064274 L-Valyl-tRNA(Val) [cytosol] + 0.00217969 dATP [cytosol] + 0.00387501 dCTP [cytosol] + 0.00387501 dGTP [cytosol] + 0.00217969 dTTP [cytosol] + 0.104206 CTP [cytosol] + 0.104206 GTP [cytosol] + 0.0586156 UTP [cytosol] + 0.00640793 starch n=300 repeat units (80 repeat units amylose, 220 repeat units amylopectin, corresponds to maize starch) [chloroplast] + 0.328363 D-Mannose [cytosol] + 0.524141 L-Arabinose [cytosol] + 0.696996 D-Galactose [cytosol] + 0.0284491 Monogalactosyldiacylglycerol (1-(9Z,12Z,15Z)-octadecatrienoyl,2-(4Z,7Z,10Z,13Z)-hexadecatetraenoyl, 18:3(9Z,12Z,15Z)/16:4(4Z,7Z,10Z,13Z)) [chloroplast] + 0.00324254 Monogalactosyldiacylglycerol (1-(9Z,12Z,15Z)-octadecatrienoyl,2-(7Z,10Z,13Z)-hexadecatrienoyl, 18:3(9Z,12Z,15Z)/16:3(7Z,10Z,13Z)) [chloroplast] + 0.00324254 Monogalactosyldiacylglycerol (1-(9Z,12Z,15Z)-octadecatrienoyl,2-(4Z,7Z,10Z)-hexadecatrienoyl, 18:3(9Z,12Z,15Z)/16:3(4Z,7Z,10Z)) [chloroplast] + 0.00324254 Monogalactosyldiacylglycerol (1-(9Z,12Z)-octadecadienoyl,2-(4Z,7Z,10Z,13Z)-hexadecatetraenoyl, 18:2(9Z,12Z)/16:4(4Z,7Z,10Z,13Z)) [chloroplast] + 0.000404224 Monogalactosyldiacylglycerol (1-(9Z,12Z)-octadecadienoyl,2-(7Z,10Z,13Z)-hexadecatrienoyl, 18:2(9Z,12Z)/16:3(7Z,10Z,13Z)) [chloroplast] + 0.000404224 Monogalactosyldiacylglycerol (1-(9Z,12Z)-octadecadienoyl,2-(4Z,7Z,10Z)-hexadecatrienoyl, 18:2(9Z,12Z)/16:3(4Z,7Z,10Z)) [chloroplast] + 0.00040423 Monogalactosyldiacylglycerol (1-(9Z,12Z,15Z)-octadecatrienoyl,2-(7Z,10Z)-hexadecadienoyl, 18:3(9Z,12Z,15Z)/16:2(7Z,10Z)) [chloroplast] + 0.000403142 Monogalactosyldiacylglycerol (1-(9Z,12Z)-octadecadienoyl,2-(7Z,10Z)-hexadecadienoyl, 18:2(9Z,12Z)/16:2(7Z,10Z)) [chloroplast] + 0.00020103 Monogalactosyldiacylglycerol (1-(9Z,12Z)-octadecadienoyl,2-(7Z)-hexadecenoyl, 18:2(9Z,12Z)/16:1(7Z)) [chloroplast] + 0.00020103 Monogalactosyldiacylglycerol (1-(9Z,12Z)-octadecadienoyl,2-(9Z)-hexadecenoyl, 18:2(9Z,12Z)/16:1(9Z)) [chloroplast] + 0.00020103 Monogalactosyldiacylglycerol (1-(9Z,12Z,15Z)-octadecatrienoyl,2-hexadecanoyl, 18:3(9Z,12Z,15Z)/16:0) [chloroplast] + 0.000200493 Monogalactosyldiacylglycerol (1-(9Z,12Z)-octadecadienoyl,2-hexadecanoyl, 18:2(9Z,12Z)/16:0) [chloroplast] + 0.000269407 Digalactosyldiacylglycerol (1-(9Z,12Z,15Z)-octadecatrienoyl,2-(4Z,7Z,10Z,13Z)-hexadecatetraenoyl, 18:3(9Z,12Z,15Z)/16:4(4Z,7Z,10Z,13Z)) [chloroplast] + 0.000739223 Digalactosyldiacylglycerol (1-(9Z,12Z,15Z)-octadecatrienoyl,2-(7Z,10Z,13Z)-hexadecatrienoyl, 18:3(9Z,12Z,15Z)/16:3(7Z,10Z,13Z)) [chloroplast] + 0.000739223 Digalactosyldiacylglycerol (1-(9Z,12Z,15Z)-octadecatrienoyl,2-(4Z,7Z,10Z)-hexadecatrienoyl, 18:3(9Z,12Z,15Z)/16:3(4Z,7Z,10Z)) [chloroplast] + 0.000536431 Digalactosyldiacylglycerol (1-(9Z,12Z,15Z)-octadecatrienoyl,2-(7Z,10Z)-hexadecadienoyl, 18:3(9Z,12Z,15Z)/16:2(7Z,10Z)) [chloroplast] + 0.000268213 Digalactosyldiacylglycerol (1-(9Z,12Z)-octadecadienoyl,2-(7Z,10Z,13Z)-hexadecatrienoyl, 18:2(9Z,12Z)/16:3(7Z,10Z,13Z)) [chloroplast] + 0.000268213 Digalactosyldiacylglycerol (1-(9Z,12Z)-octadecadienoyl,2-(4Z,7Z,10Z)-hexadecatrienoyl, 18:2(9Z,12Z)/16:3(4Z,7Z,10Z)) [chloroplast] + 0.000535244 Digalactosyldiacylglycerol (1-(9Z,12Z)-octadecadienoyl,2-(7Z,10Z)-hexadecadienoyl, 18:2(9Z,12Z)/16:2(7Z,10Z)) [chloroplast] + 0.000200717 Digalactosyldiacylglycerol (1-(9Z)-octadecenoyl,2-(7Z,10Z,13Z)-hexadecatrienoyl, 18:1(9Z)/16:3(7Z,10Z,13Z)) [chloroplast] + 0.000200717 Digalactosyldiacylglycerol (1-(9Z)-octadecenoyl,2-(4Z,7Z,10Z)-hexadecatrienoyl, 18:1(9Z)/16:3(4Z,7Z,10Z)) [chloroplast] + 0.000400552 Digalactosyldiacylglycerol (1-(9Z)-octadecenoyl,2-(7Z,10Z)-hexadecadienoyl, 18:1(9Z)/16:2(7Z,10Z)) [chloroplast] + 0.00240328 Digalactosyldiacylglycerol (1-(9Z,12Z,15Z)-octadecatrienoyl,2-hexadecanoyl, 18:3(9Z,12Z,15Z)/16:0) [chloroplast] + 0.00030041 Digalactosyldiacylglycerol (1-(9Z,12Z)-octadecadienoyl,2-(7Z)-hexadecenoyl, 18:2(9Z,12Z)/16:1(7Z)) [chloroplast] + 0.00030041 Digalactosyldiacylglycerol (1-(9Z,12Z)-octadecadienoyl,2-(9Z)-hexadecenoyl, 18:2(9Z,12Z)/16:1(9Z)) [chloroplast] + 0.00333054 Digalactosyldiacylglycerol (1-(9Z,12Z)-octadecadienoyl,2-hexadecanoyl, 18:2(9Z,12Z)/16:0) [chloroplast] + 0.000299752 Digalactosyldiacylglycerol (1-(9Z)-octadecenoyl,2-(7Z)-hexadecenoyl, 18:1(9Z)/16:1(7Z)) [chloroplast] + 0.000299752 Digalactosyldiacylglycerol (1-(9Z)-octadecenoyl,2-(9Z)-hexadecenoyl, 18:1(9Z)/16:1(9Z)) [chloroplast] + 0.0017281 Digalactosyldiacylglycerol (1-(9Z)-octadecenoyl,2-hexadecanoyl, 18:1(9Z)/16:0) [chloroplast] + 0.000406767 diacylglyceryl-N,N,N-trimethylhomoserine (18:3(9Z,12Z,15Z)/18:4(5Z,9Z,12Z,15Z)) [cytosol] + 0.00108183 diacylglyceryl-N,N,N-trimethylhomoserine (18:3(9Z,12Z,15Z)/18:3(5Z,9Z,12Z)) [cytosol] + 7.5126e-05 diacylglyceryl-N,N,N-trimethylhomoserine (18:2(9Z,12Z)/18:4(5Z,9Z,12Z,15Z)) [cytosol] + 0.00161842 diacylglyceryl-N,N,N-trimethylhomoserine (18:2(9Z,12Z)/18:3(5Z,9Z,12Z)) [cytosol] + 0.000269737 diacylglyceryl-N,N,N-trimethylhomoserine (18:1(9Z)/18:4(5Z,9Z,12Z,15Z)) [cytosol] + 0.000269737 diacylglyceryl-N,N,N-trimethylhomoserine (18:1(11Z)/18:4(5Z,9Z,12Z,15Z)) [cytosol] + 0.00209495 diacylglyceryl-N,N,N-trimethylhomoserine (16:0/18:4(5Z,9Z,12Z,15Z)) [cytosol] + 0.00040353 diacylglyceryl-N,N,N-trimethylhomoserine (18:2(9Z,12Z)/18:2(9Z,12Z)) [cytosol] + 0.000336279 diacylglyceryl-N,N,N-trimethylhomoserine (18:3(9Z,12Z,15Z)/18:1(9Z)) [cytosol] + 7.45306e-05 diacylglyceryl-N,N,N-trimethylhomoserine (18:2(9Z,12Z)/18:1(9Z)) [cytosol] + 0.000336279 diacylglyceryl-N,N,N-trimethylhomoserine (18:3(9Z,12Z,15Z)/18:1(11Z)) [cytosol] + 7.45306e-05 diacylglyceryl-N,N,N-trimethylhomoserine (18:2(9Z,12Z)/18:1(11Z)) [cytosol] + 0.000403535 diacylglyceryl-N,N,N-trimethylhomoserine (18:1(9Z)/18:3(5Z,9Z,12Z)) [cytosol] + 0.000403535 diacylglyceryl-N,N,N-trimethylhomoserine (18:1(11Z)/18:3(5Z,9Z,12Z)) [cytosol] + 0.00389987 diacylglyceryl-N,N,N-trimethylhomoserine (16:0/18:3(5Z,9Z,12Z)) [cytosol] + 0.000201233 diacylglyceryl-N,N,N-trimethylhomoserine (18:1(9Z)/18:2(9Z,12Z)) [cytosol] + 0.000201233 diacylglyceryl-N,N,N-trimethylhomoserine (18:1(11Z)/18:2(9Z,12Z)) [cytosol] + 7.43346e-05 diacylglyceryl-N,N,N-trimethylhomoserine (18:1(9Z)/18:1(9Z)) [cytosol] + 7.43346e-05 diacylglyceryl-N,N,N-trimethylhomoserine (18:1(9Z)/18:1(11Z)) [cytosol] + 7.43346e-05 diacylglyceryl-N,N,N-trimethylhomoserine (18:1(11Z)/18:1(9Z)) [cytosol] + 7.43346e-05 diacylglyceryl-N,N,N-trimethylhomoserine (18:1(11Z)/18:1(11Z)) [cytosol] + 0.00111119 diacylglyceryl-N,N,N-trimethylhomoserine (16:0/18:2(9Z,12Z)) [cytosol] + 7.6956e-05 diacylglyceryl-N,N,N-trimethylhomoserine (16:0/18:1(9Z)) [cytosol] + 7.6956e-05 diacylglyceryl-N,N,N-trimethylhomoserine (16:0/18:1(11Z)) [cytosol] + 0.000776961 Sulfoquinovosyldiacylglycerol (1-(9Z,12Z,15Z)-octadecatrienoyl,2-hexadecanoyl, 18:3(9Z,12Z,15Z)/16:0) [chloroplast] + 0.000726603 Sulfoquinovosyldiacylglycerol (1-(9Z,12Z)-octadecadienoyl,2-hexadecanoyl, 18:2(9Z,12Z)/16:0) [chloroplast] + 0.000483215 Sulfoquinovosyldiacylglycerol (1-(9Z)-octadecenoyl,2-hexadecanoyl, 18:1(9Z)/16:0) [chloroplast] + 0.000483215 Sulfoquinovosyldiacylglycerol (1-(11Z)-octadecenoyl,2-hexadecanoyl, 18:1(11Z)/16:0) [chloroplast] + 0.00244536 Sulfoquinovosyldiacylglycerol (dihexadecanoyl, n-C16:0) [chloroplast] + 0.00118279 2'-O-all-cis-5,9,12-octadecatrienoyl-sulfoquinovosyldiacylglycerol (2'-18:3(5,9,12)/18:1(9Z)/16:0) [cytosol] + 0.00118279 2'-O-all-cis-5,9,12-octadecatrienoyl-sulfoquinovosyldiacylglycerol (2'-18:3(5,9,12)/18:1(11Z)/16:0) [cytosol] + 0.001185 2'-O-all-cis-5,9,12-octadecatrienoyl-sulfoquinovosyldiacylglycerol (2'-18:3(5,9,12)/18:2(9Z,12Z)/16:0) [cytosol] + 0.00118722 2'-O-all-cis-5,9,12-octadecatrienoyl-sulfoquinovosyldiacylglycerol (2'-18:3(5,9,12)/18:3(9Z,12Z,15Z)/16:0) [cytosol] + 0.001185 2'-O-all-cis-5,9,12,15-octadecatetraenoyl-sulfoquinovosyldiacylglycerol (2'-18:4(5,9,12,15)/18:1(9Z)/16:0) [cytosol] + 0.001185 2'-O-all-cis-5,9,12,15-octadecatetraenoyl-sulfoquinovosyldiacylglycerol (2'-18:4(5,9,12,15)/18:1(11Z)/16:0) [cytosol] + 0.00118721 2'-O-all-cis-5,9,12,15-octadecatetraenoyl-sulfoquinovosyldiacylglycerol (2'-18:4(5,9,12,15)/18:2(9Z,12Z)/16:0) [cytosol] + 0.00118944 2'-O-all-cis-5,9,12,15-octadecatetraenoyl-sulfoquinovosyldiacylglycerol (2'-18:4(5,9,12,15)/18:3(9Z,12Z,15Z)/16:0) [cytosol] + 0.00123218 Phosphatidylglycerol (1-(9Z,12Z,15Z)-octadecatrienoyl,2-(3E)-hexadecenoyl, 18:3(9Z,12Z,15Z)/16:1(3E)) [chloroplast] + 0.000737304 Phosphatidylglycerol (1-(9Z,12Z,15Z)-octadecatrienoyl,2-hexadecanoyl, 18:3(9Z,12Z,15Z)/16:0) [chloroplast] + 0.00335883 Phosphatidylglycerol (1-(9Z,12Z)-octadecadienoyl,2-(3E)-hexadecenoyl, 18:2(9Z,12Z)/16:1(3E)) [chloroplast] + 0.00073531 Phosphatidylglycerol (1-(9Z,12Z)-octadecadienoyl,2-hexadecanoyl, 18:2(9Z,12Z)/16:0) [chloroplast] + 0.000449362 Phosphatidylglycerol (1-(9Z)-octadecenoyl,2-(3E)-hexadecenoyl, 18:1(9Z)/16:1(3E)) [chloroplast] + 0.000449362 Phosphatidylglycerol (1-(11Z)-octadecenoyl,2-(3E)-hexadecenoyl, 18:1(11Z)/16:1(3E)) [chloroplast] + 0.000611114 Phosphatidylglycerol (1-(9Z)-octadecenoyl,2-hexadecanoyl, 18:1(9Z)/16:0) [chloroplast] + 0.000611114 Phosphatidylglycerol (1-(11Z)-octadecenoyl,2-hexadecanoyl, 18:1(11Z)/16:0) [chloroplast] + 0.000196544 phosphatidylethanolamine (18:2(9Z,12Z)/18:3(5Z,9Z,12Z)) [cytosol] + 3.85379e-06 phosphatidylethanolamine (18:1(9Z)/18:4(5Z,9Z,12Z,15Z)) [cytosol] + 9.41615e-05 phosphatidylethanolamine (18:1(9Z)/18:3(5Z,9Z,12Z)) [cytosol] + 0.000127175 phosphatidylethanolamine (18:1(11Z)/18:4(5Z,9Z,12Z,15Z)) [cytosol] + 0.00310733 phosphatidylethanolamine (18:1(11Z)/18:3(5Z,9Z,12Z)) [cytosol] + 0.000653357 phosphatidylethanolamine (18:0/18:4(5Z,9Z,12Z,15Z)) [cytosol] + 0.00234571 phosphatidylethanolamine (18:0/18:3(5Z,9Z,12Z)) [cytosol] + 0.00191944 1-Phosphatidyl-D-myo-inositol (1-(11Z)-octadecenoyl,2-hexadecanoyl, 18:1(11Z)/16:0) [cytosol] + 0.000258387 1-Phosphatidyl-D-myo-inositol (1-(9Z)-octadecenoyl,2-hexadecanoyl, 18:1(9Z)/16:0) [cytosol] + 0.00132863 Triacylglycerol (16:0/18:1(11Z)/16:0) [cytosol] + 0.00132863 Triacylglycerol (16:0/18:1(9Z)/16:0) [cytosol] + 0.00128536 Triacylglycerol (18:0/18:1(9Z)/16:0) [cytosol] + 0.00128838 Triacylglycerol (18:1(11Z)/18:1(11Z)/16:0) [cytosol] + 0.00128838 Triacylglycerol (18:1(11Z)/18:1(9Z)/16:0) [cytosol] + 0.00128838 Triacylglycerol (18:1(9Z)/18:1(11Z)/16:0) [cytosol] + 0.00128838 Triacylglycerol (18:1(9Z)/18:1(9Z)/16:0) [cytosol] + 0.00128536 Triacylglycerol (16:0/18:1(11Z)/18:0) [cytosol] + 0.00128536 Triacylglycerol (16:0/18:1(9Z)/18:0) [cytosol] + 0.00124483 Triacylglycerol (18:0/18:1(9Z)/18:0) [cytosol] + 0.00124766 Triacylglycerol (18:1(11Z)/18:1(11Z)/18:0) [cytosol] + 0.00124766 Triacylglycerol (18:1(11Z)/18:1(9Z)/18:0) [cytosol] + 0.00124766 Triacylglycerol (18:1(9Z)/18:1(11Z)/18:0) [cytosol] + 0.00124766 Triacylglycerol (18:1(9Z)/18:1(9Z)/18:0) [cytosol] + 0.00128838 Triacylglycerol (16:0/18:1(11Z)/18:1(11Z)) [cytosol] + 0.00128838 Triacylglycerol (16:0/18:1(9Z)/18:1(11Z)) [cytosol] + 0.00124766 Triacylglycerol (18:0/18:1(9Z)/18:1(11Z)) [cytosol] + 0.00125051 Triacylglycerol (18:1(11Z)/18:1(11Z)/18:1(11Z)) [cytosol] + 0.00125051 Triacylglycerol (18:1(11Z)/18:1(9Z)/18:1(11Z)) [cytosol] + 0.00125051 Triacylglycerol (18:1(9Z)/18:1(11Z)/18:1(11Z)) [cytosol] + 0.00125051 Triacylglycerol (18:1(9Z)/18:1(9Z)/18:1(11Z)) [cytosol] + 0.00128838 Triacylglycerol (16:0/18:1(11Z)/18:1(9Z)) [cytosol] + 0.00128838 Triacylglycerol (16:0/18:1(9Z)/18:1(9Z)) [cytosol] + 0.00124766 Triacylglycerol (18:0/18:1(9Z)/18:1(9Z)) [cytosol] + 0.00125051 Triacylglycerol (18:1(11Z)/18:1(11Z)/18:1(9Z)) [cytosol] + 0.00125051 Triacylglycerol (18:1(11Z)/18:1(9Z)/18:1(9Z)) [cytosol] + 0.00125051 Triacylglycerol (18:1(9Z)/18:1(11Z)/18:1(9Z)) [cytosol] + 0.00125051 Triacylglycerol (18:1(9Z)/18:1(9Z)/18:1(9Z)) [cytosol] + 0.00129445 Triacylglycerol (16:0/18:1(11Z)/18:3(5Z,9Z,12Z)) [cytosol] + 0.00129445 Triacylglycerol (16:0/18:1(9Z)/18:3(5Z,9Z,12Z)) [cytosol] + 0.00125335 Triacylglycerol (18:0/18:1(9Z)/18:3(5Z,9Z,12Z)) [cytosol] + 0.00125622 Triacylglycerol (18:1(11Z)/18:1(11Z)/18:3(5Z,9Z,12Z)) [cytosol] + 0.00125622 Triacylglycerol (18:1(11Z)/18:1(9Z)/18:3(5Z,9Z,12Z)) [cytosol] + 0.00125622 Triacylglycerol (18:1(9Z)/18:1(11Z)/18:3(5Z,9Z,12Z)) [cytosol] + 0.00125622 Triacylglycerol (18:1(9Z)/18:1(9Z)/18:3(5Z,9Z,12Z)) [cytosol] + 0.0012975 Triacylglycerol (16:0/18:1(11Z)/18:4(5Z,9Z,12Z,15Z)) [cytosol] + 0.0012975 Triacylglycerol (16:0/18:1(9Z)/18:4(5Z,9Z,12Z,15Z)) [cytosol] + 0.00125621 Triacylglycerol (18:0/18:1(9Z)/18:4(5Z,9Z,12Z,15Z)) [cytosol] + 0.0012591 Triacylglycerol (18:1(11Z)/18:1(11Z)/18:4(5Z,9Z,12Z,15Z)) [cytosol] + 0.0012591 Triacylglycerol (18:1(11Z)/18:1(9Z)/18:4(5Z,9Z,12Z,15Z)) [cytosol] + 0.0012591 Triacylglycerol (18:1(9Z)/18:1(11Z)/18:4(5Z,9Z,12Z,15Z)) [cytosol] + 0.0012591 Triacylglycerol (18:1(9Z)/18:1(9Z)/18:4(5Z,9Z,12Z,15Z)) [cytosol] + 0.0370622 Acetate [cytosol] + 0.030046 Propionate (n-C3:0) [cytosol] + 0.0252635 Butyrate (n-C4:0) [cytosol] + 0.0120835 Glycerol [cytosol] + 0.00784283 Chlorophyll a [thylakoid Lumen] + 0.0143406 Chlorophyll b [thylakoid Lumen] + 1.03784e-06 Rhodopsin [eyespot] + 3.95421e-06 alpha-Carotene [chloroplast] + 7.90842e-07 Antheraxanthin [thylakoid Lumen] + 1.10718e-05 beta-Carotene [thylakoid Lumen] + 5.14047e-06 Loroxanthin [thylakoid Lumen] + 9.88553e-06 Lutein [thylakoid Lumen] + 4.34963e-06 Neoxanthin [thylakoid Lumen] + 2.76795e-06 Violaxanthin [thylakoid Lumen] + 2.37253e-06 Zeaxanthin [thylakoid Lumen] + 0.001787 NAD+ [cytosol] + 4.5e-05 NADH [cytosol] + 0.000112 NADP+ [cytosol] + 0.000335 NADPH [cytosol] + 2e-06 Biotin [cytosol] + 0.000223 Thiamine monophosphate [cytosol] + 0.000223 FAD [cytosol] + 5.9e-05 Reduced glutathione [cytosol] + 0.0034 Sterol Pool Metabolite [cytosol] → 92.4 ADP [cytosol] + 92.4 H+ [cytosol] + 92.4 Phosphate [cytosol] + 0.279255 tRNA(Ala) [cytosol] + 0.0936564 tRNA(Arg) [cytosol] + 0.0695384 tRNA(Asn) [cytosol] + 0.0695384 tRNA(Asp) [cytosol] + 0.0122427 tRNA(Cys) [cytosol] + 0.09182 tRNA(Gln) [cytosol] + 0.09182 tRNA(Glu) [cytosol] + 0.113857 tRNA(Gly) [cytosol] + 0.0127324 tRNA(His) [cytosol] + 0.0379523 tRNA(Ile) [cytosol] + 0.0930443 tRNA(Leu) [cytosol] + 0.0306067 tRNA(Lys) [cytosol] + 0.0127324 tRNA(Met) [cytosol] + 0.0400335 tRNA(Phe) [cytosol] + 0.0519089 tRNA(Pro) [cytosol] + 0.0208125 tRNA(Ser) [cytosol] + 0.0345243 tRNA(Thr) [cytosol] + 0.00159155 tRNA(Trp) [cytosol] + 0.00159155 tRNA(Tyr) [cytosol] + 0.064274 tRNA(Val) [cytosol] Closed in the default model.